One subsystem of 1798.4 (emmamglass/ProbioticsAndWomensHealth), a genome-scale metabolic model of Mycobacterium triviale: 3 reactions and 4 genes.
The model file names no subsystems; reactions are grouped by the subsystem or pathway that their identifiers have in BiGG, VMH, KEGG or MetaCyc, so a group may be only a fragment of its pathway.
Gene identifiers with a prefix, such as rfa:A3L23_04943, appear to be sequence matches in KEGG and can belong to other species.

1. Transketolase, Putative, EC 2.2.1.1
   D-fructose-6-phosphate + Glyceraldehyde3-phosphate <-> D-Xylulose5-phosphate + D-Erythrose4-phosphate  (cytosol)
   Genes: rfa:A3L23_04943 or mkr:MKOR_10380

2. Sedoheptulose 1,7-Bisphosphate D-Glyceraldehyde-3-Phosphate-Lyase, EC 4.1.2.-, 4.1.2.13
   Glycerone-phosphate + D-Erythrose4-phosphate <-> Sedoheptulose 1,7-bisphosphate  (cytosol)
   Genes: mkr:MKOR_27140

3. D-fructose-6-phosphate D-erythrose-4-phosphate-lyase (adding phosphate, acetyl-phosphate-forming), EC 4.1.2.22
   6-O-phosphonato-beta-D-fructofuranose + Phosphate -> H2O + Acetylphosphate + D-Erythrose4-phosphate  (cytosol)
   Genes: mia:OCU_26710

Genes: rfa:A3L23_04943, mkr:MKOR_10380, mia:OCU_26710, mkr:MKOR_27140

Subsystem: Carbon fixation in photosynthetic organisms